Gut microbiome atlas model msp_0229: Reactions with no subsystem (part 3 of 3)
Organism: Prevotella sp. 885 (metagenomic species pangenome msp_0229)
548 reactions.

345. rxn04286
   dTDP-4-oxo-6-deoxy-D-glucose <=> dTDP-3-oxo-6-deoxy-D-glucose  (cytosol)

346. rxn04866, EC 1.1.1.271
   NADPH + H+ + GDP-4-keto-6-L-deoxygalactose => NADP + GDP-L-fucose  (cytosol)

347. GDP-L-fucose:beta-D-galactosyl-R 2-fucosyltransferase (rxn06581), EC 2.4.1.69
   GDP-L-fucose + beta-D-Galactosyl-R <=> GDP + alpha-L-Fucosyl-1,2-beta-D-galactosyl-R  (cytosol)

348. L-iditol:NAD+ 2-oxidoreductase (rxn04943), EC 1.1.1.14
   NADH + H+ + L-Sorbose => NAD + L-Iditol  (cytosol)

349. NADH:oxygen oxidoreductase (rxn04957), EC 1.6.3.1
   NADH + O2 + H+ => NAD + H2O2  (cytosol)

350. NADPH:oxygen oxidoreductase (rxn04958), EC 1.6.3.1
   NADPH + O2 + H+ => NADP + H2O2  (cytosol)

351. 5'-ribonucleotide phosphohydrolase (rxn05050), EC 3.1.3.5
   H2O + 5'-Ribonucleotide => Phosphate + H+ + Ribonucleoside  (cytosol)

352. FACOAL140(ISO) (rxn05247), EC 6.2.1.3
   ATP + CoA + H+ + fa1 => PPi + AMP + fa1coa  (cytosol)

353. FACOAL150(anteiso) (rxn05248), EC 6.2.1.3
   ATP + CoA + H+ + fa4 => PPi + AMP + fa4coa  (cytosol)

354. FACOAL150(ISO) (rxn05249), EC 6.2.1.3
   ATP + CoA + H+ + fa3 => PPi + AMP + fa3coa  (cytosol)

355. FACOAL160(ISO) (rxn05250), EC 6.2.1.3
   ATP + CoA + H+ + fa6 => PPi + AMP + fa6coa  (cytosol)

356. FACOAL170(anteiso) (rxn05251), EC 6.2.1.3
   ATP + CoA + H+ + fa12 => PPi + AMP + fa12coa  (cytosol)

357. FACOAL170(ISO) (rxn05252), EC 6.2.1.3
   ATP + CoA + H+ + fa11 => PPi + AMP + fa11coa  (cytosol)

358. Chloride:hydrogen-peroxide oxidoreductase (rxn05762), EC 1.11.1.10
   H2O2 + 2 Cl- + 2 RH <=> 2 H2O + 2 RCl  (cytosol)

359. chloride:hydrogen-peroxide oxidoreductase (rxn13963), EC 1.11.1.10
   H2O2 + Cl- + RH <=> 2 H2O + RCl  (cytosol)

360. Acyl-CoA hydrolase (rxn05824), EC 3.1.2.18, 3.1.2.19, 3.1.2.20
   H2O + Acyl-CoA => CoA + Carboxylic acid + H+  (cytosol)

361. Aldehyde:NAD+ oxidoreductase (rxn05853), EC 1.2.1.3
   H2O + NAD + RCHO => NADH + Carboxylic acid + 2 H+  (cytosol)

362. Acyl phosphate phosphohydrolase (rxn05854), EC 3.6.1.7
   H2O + Acyl phosphate => Phosphate + Carboxylic acid + 2 H+  (cytosol)

363. 3-Acylpyruvate acylhydrolase (rxn05856), EC 3.7.1.5
   H2O + 3-Acylpyruvate => Pyruvate + Carboxylic acid + H+  (cytosol)

364. Secondary_alcohol:NAD+ oxidoreductase (rxn05872), EC 1.1.1.1
   NADH + H+ + Ketone => NAD + Secondary alcohol  (cytosol)

365. Orthophosphoric-monoester phosphohydrolase (alkaline optimum) (rxn05874), EC 3.1.3.1, 3.1.3.2
   H2O + Phosphate monoester => Phosphate + Alcohol + H+  (cytosol)

366. Dethiobiotin:sulfur sulfurtransferase (rxn05927), EC 2.8.1.6
   2 S-Adenosyl-L-methionine + S + Dethiobiotin => 2 L-Methionine + BIOT + 2 5'-Deoxyadenosine  (cytosol)

367. L-Histidinal:NAD+ oxidoreductase (rxn05934), EC 1.1.1.23
   2 NADH + H+ + L-Histidine => H2O + 2 NAD + L-Histidinal  (cytosol)

368. 2-Lysophosphatidylcholine acylhydrolase (rxn05962), EC 3.1.1.5
   2 H2O + Lecithin => 2 Carboxylic acid + 2 H+ + Glycerophosphocholine  (cytosol)

369. Phosphatidylcholine 2-acylhydrolase (rxn05965), EC 3.1.1.4
   H2O + Lecithin => Carboxylic acid + H+ + 2-Lysolecithin  (cytosol)

370. Phosphatidylcholine 1-acylhydrolase (rxn05966), EC 3.1.1.32
   H2O + Lecithin => Carboxylic acid + H+ + 3-Lysolecithin  (cytosol)

371. 2-Acyl-sn-glycero-3-phosphocholine acylhydrolase (rxn01982), EC 3.1.1.5
   H2O + 3-Lysolecithin => Carboxylic acid + H+ + Glycerophosphocholine  (cytosol)

372. (S)-2-Hydroxy-acid:oxygen 2-oxidoreductase (rxn05979), EC 1.1.3.15
   O2 + (S)-2-Hydroxyacid => H2O2 + 2-Oxo acid  (cytosol)

373. rxn05778, EC 1.4.1.1, 1.4.1.2, 1.4.1.3, 1.4.1.4, 1.4.1.5, 1.4.1.7, 1.4.1.8, 1.4.1.9, 1.4.1.10, 1.4.1.12, 1.4.1.15, 1.4.1.19, 1.4.1.20
   NADH + NH3 + 2-Oxo acid => H2O + NAD + alpha-Amino acid  (cytosol)

374. rxn05779, EC 1.4.1.1, 1.4.1.2, 1.4.1.3, 1.4.1.4, 1.4.1.5, 1.4.1.7, 1.4.1.8, 1.4.1.9, 1.4.1.10, 1.4.1.12, 1.4.1.15, 1.4.1.19, 1.4.1.20
   NADPH + NH3 + 2-Oxo acid => H2O + NADP + alpha-Amino acid  (cytosol)

375. 2,3-Dimethylmalate pyruvate-lyase (rxn05988), EC 4.1.3.32
   (2R,3S)-2,3-Dimethylmalate => Pyruvate + Propionate  (cytosol)

376. triacylglycerol acylhydrolase (rxn05990), EC 3.1.1.3, 3.1.1.34, 3.1.1.79
   H2O + Triglyceride => Carboxylic acid + H+ + 1,2-Diacyl-sn-glycerol  (cytosol)

377. 1,2-Diacyl-sn-glycerol acylhydrolase (rxn06218), EC 3.1.1.3
   H2O + 1,2-Diacyl-sn-glycerol => Carboxylic acid + H+ + 2-Glyceride  (cytosol)

378. 1-Phosphatidyl-D-myo-inositol inositolphosphohydrolase (rxn06368), EC 4.6.1.13
   1-Phosphatidyl-myo-inositol <=> D-myo-Inositol 1,2-cyclic phosphate + 1,2-Diacyl-sn-glycerol  (cytosol)

379. acyl-[acyl-carrier-protein]:NAD+ oxidoreductase (rxn05994), EC 1.3.1.9
   NADH + H+ + trans-2,3-Dehydroacyl-[acyl-carrier protein] => NAD + Acyl-[acyl-carrier protein]  (cytosol)

380. Acyl-[acyl-carrier protein]:NADP+ oxidoreductase (A-specific) (rxn05995), EC 1.3.1.10, 1.3.1.39
   NADPH + H+ + trans-2,3-Dehydroacyl-[acyl-carrier protein] => NADP + Acyl-[acyl-carrier protein]  (cytosol)

381. NADH:ubiquinone oxidoreductase (rxn06108), EC 1.6.5.3
   NADH + H+ + Q => NAD + QH2  (cytosol)

382. rxn06285, EC 2.1.1.72
   S-Adenosyl-L-methionine + DNA adenine => S-Adenosyl-homocysteine + H+ + DNA 6-methylaminopurine  (cytosol)

383. S-Adenosyl-L-methionine:DNA-cytosine N-methyltransferase (rxn06293), EC 2.1.1.113
   S-Adenosyl-L-methionine + DNA cytosine => S-Adenosyl-homocysteine + H+ + DNA N4-methylcytosine  (cytosol)

384. tRNA-uridine uracilmutase (rxn06298), EC 5.4.99.12
   tRNA uridine => tRNA pseudouridine  (cytosol)

385. Plasmenylcholine 2-acylhydrolase (rxn06312), EC 3.1.1.4
   H2O + Plasmenylcholine => H+ + 1-Alkenylglycerophosphocholine + Alkanate  (cytosol)

386. 1-(1-Alkenyl)-sn-glycero-3-phosphocholine acylhydrolase (rxn03102), EC 3.1.1.5
   H2O + 1-Alkenylglycerophosphocholine => H+ + Glycerophosphocholine + Alkenate  (cytosol)

387. alpha-L-fucoside fucohydrolase (rxn06328), EC 3.2.1.51
   H2O + alpha-L-Fucoside => Alcohol + L-Fucose  (cytosol)

388. (3R)-3-Hydroxyacyl-CoA hydro-lyase (rxn06347), EC 4.2.1.17
   (R)-3-Hydroxyacyl-CoA <=> H2O + cis-2,3-Dehydroacyl-CoA  (cytosol)

389. rxn06394, EC 3.2.1.18
   H2O + GM3 => Neu5Ac + LacCer  (cytosol)

390. tRNA-guanine:queuine tRNA-ribosyltransferase (rxn06485), EC 2.4.2.29
   Base Q + tRNA guanine => H+ + Guanine + tRNA queuine  (cytosol)

391. (S)-2-haloacid halidohydrolase (rxn06500), EC 3.8.1.2, 3.8.1.10
   H2O + (S)-2-Haloacid <=> 2 H+ + Halide + (R)-2-Hydroxyacid  (cytosol)

392. Monocarboxylic acid amide amidohydrolase (rxn06522), EC 3.5.1.4
   H2O + Monocarboxylic acid amide => NH3 + Carboxylic acid  (cytosol)

393. Peptidylglycine,ascorbate:oxygen oxidoreductase (2-hydroxylating) (rxn06524), EC 1.14.17.3
   O2 + L-Ascorbate + H+ + Peptidylglycine => H2O + Dehydroascorbate + Peptidylamidoglycolate  (cytosol)

394. Peptidylamidoglycolate peptidylamide-lyase (rxn06514), EC 4.3.2.5
   Peptidylamidoglycolate <=> Glyoxalate + Peptidyl amide  (cytosol)

395. NADH:protein-disulfide oxidoreductase (rxn06525), EC 1.8.1.8
   NAD + Protein dithiol => NADH + H+ + Protein disulfide  (cytosol)

396. NADPH:protein-disulfide oxidoreductase (rxn06526), EC 1.8.1.8
   NADP + Protein dithiol <=> NADPH + H+ + Protein disulfide  (cytosol)

397. UDPglucose:poly(glycerol-phosphate) alpha-D-glucosyltransferase (rxn06565), EC 2.4.1.52
   UDP-glucose + (Glycerophosphate)n <=> UDP + alpha-D-Glucosylpoly(glycerol phosphate)  (cytosol)

398. S-(2-Hydroxyacyl)glutathione hydrolase (rxn06584), EC 3.1.2.6
   H2O + S-(2-Hydroxyacyl)glutathione => GSH + 2-Hydroxy carboxylate  (cytosol)

399. Aminoacyl-tRNA aminoacylhydrolase (rxn06624), EC 3.1.1.29
   H2O + N-Substituted aminoacyl-tRNA => H+ + tRNA + N-Substituted amino acid  (cytosol)

400. Digalactosyl-diacylglycerol galactohydrolase (rxn06701), EC 3.2.1.22
   H2O + DGDG => Galactose + MGDG  (cytosol)

401. rxn06760, EC 3.2.1.18
   H2O + GD1a => Neu5Ac + GM1  (cytosol)

402. D-Galactosyl-N-acetyl-D-galactosaminyl-(N-acetylneuraminyl)-D- (rxn06751), EC 3.2.1.23
   H2O + GM1 => Galactose + GM2  (cytosol)

403. rxn06752, EC 3.2.1.18
   H2O + GM2 => Neu5Ac + GA2  (cytosol)

404. Cyanoglycoside glucohydrolase (rxn06823), EC 3.2.1.21
   H2O + Cyanoglycoside => D-Glucose + Cyanohydrin  (cytosol)

405. rxn06889, EC 1.1.1.1
   cis-3-Chloro-2-propene-1-ol => 2 H+ + cis-3-Chloroallyl aldehyde  (cytosol)

406. Formyl-L-methionyl peptide amidohydrolase (rxn06947), EC 3.5.1.88
   H2O + Formyl-L-methionyl peptide <=> Formate + H+ + Methionyl peptide  (cytosol)

407. rubredoxin:superoxide oxidoreductase (rxn06958), EC 1.15.1.2
   2 H+ + O2- + Reduced rubredoxin <=> H2O2 + Oxidized rubredoxin  (cytosol)

408. rxn07056, EC 3.5.1.1, 3.5.1.2, 3.5.1.3, 3.5.1.4, 3.5.1.5, 3.5.1.6, 3.5.1.12, 3.5.1.19, 3.5.1.20, 3.5.1.29, 3.5.1.30, 3.5.1.35, 3.5.1.38, 3.5.1.42, 3.5.1.43, 3.5.1.44
   H2O + Amide => NH3 + Carboxylic acid  (cytosol)

409. rxn07059, EC 3.5.3.5, 3.5.3.6, 3.5.3.9, 3.5.3.12, 3.5.3.13
   NH3 + Amide => H2O + H+ + Amidines  (cytosol)

410. NADH:quinone oxidoreductase (rxn07251), EC 1.6.5.2
   NADH + H+ + Chinone => NAD + Quinol  (cytosol)

411. rxn07846, EC 4.6.1.-
   2 GTP <=> 2 PPi + cdiGMP  (cytosol)

412. 3-oxoacyl-[acyl-carrier-protein] reductase (n-C12:1) (rxn07987), EC 1.1.1.100
   NADPH + H+ + 3-oxo-cis-dodec-5-enoyl-[acyl-carrier protein] => NADP + (R)-3-hydroxy-cis-dodec-5-enoyl-[acyl-carrier protein]  (cytosol)

413. 3-oxoacyl-[acyl-carrier-protein] reductase (n-C14:1) (rxn07989), EC 1.1.1.100
   NADPH + H+ + 3-oxo-cis-myristol-7-eoyl-[acyl-carrier protein] => NADP + (R)-3-hydroxy-cis-myristol-7-eoyl-[acyl-carrier protein]  (cytosol)

414. 3-oxoacyl-[acyl-carrier-protein] reductase (n-C16:1) (rxn07991), EC 1.1.1.100
   NADPH + H+ + 3-oxo-cis-palm-9-eoyl-[acyl-carrier protein] => NADP + (R)-3-hydroxy-cis-palm-9-eoyl-[acyl-carrier protein]  (cytosol)

415. 3-oxoacyl-[acyl-carrier-protein] reductase (n-C18:0) (rxn07992), EC 1.1.1.100
   NADPH + H+ + 3-Oxooctadecanoyl-[acyl-carrier protein] => NADP + R-3-Hydroxyoctadecanoyl-acyl-carrierprotein-  (cytosol)

416. 3-oxoacyl-[acyl-carrier-protein] reductase (n-C18:1) (rxn07993), EC 1.1.1.100
   NADPH + H+ + 3-oxo-cis-vacc-11-enoyl-[acyl-carrier protein] => NADP + (R)-3-hydroxy-cis-vacc-11-enoyl-[acyl-carrier protein]  (cytosol)

417. 3-oxoacyl-[acyl-carrier-protein] reductase (n-C4:0) (rxn07994), EC 1.1.1.100
   NADPH + H+ + Acetoacetyl-ACP => NADP + (R)-3-Hydroxyacyl-[acyl-carrier protein]  (cytosol)

418. Arbutin 6-phosphate glucohydrolase (rxn08025), EC 3.2.1.86
   H2O + Arbutin-6P => D-glucose-6-phosphate + Quinol  (cytosol)

419. Biotin synthase (rxn08180), EC 2.8.1.6
   S-Adenosyl-L-methionine + S + Dethiobiotin => L-Methionine + H+ + BIOT + 5'-Deoxyadenosine  (cytosol)

420. diacylglycerol kinase (n-C12:0) (rxn08294), EC 2.7.1.107
   ATP + 1,2-Diacyl-sn-glycerol didodecanoyl => ADP + 1,2-didodecanoyl-sn-glycerol 3-phosphate  (cytosol)

421. diacylglycerol kinase (n-C14:0) (rxn08295), EC 2.7.1.107
   ATP + 1,2-Diacyl-sn-glycerol ditetradecanoyl => ADP + 1,2-ditetradecanoyl-sn-glycerol 3-phosphate  (cytosol)

422. diacylglycerol kinase (n-C14:1) (rxn08296), EC 2.7.1.107
   ATP + 1,2-Diacyl-sn-glycerol ditetradec-7-enoyl => ADP + 1,2-ditetradec-7-enoyl-sn-glycerol 3-phosphate  (cytosol)

423. diacylglycerol kinase (n-C16:0) (rxn08297), EC 2.7.1.107
   ATP + 1,2-Diacyl-sn-glycerol dihexadecanoyl => ADP + 1,2-dihexadecanoyl-sn-glycerol 3-phosphate  (cytosol)

424. diacylglycerol kinase (n-C16:1) (rxn08298), EC 2.7.1.107
   ATP + 1,2-Diacyl-sn-glycerol dihexadec-9-enoyl => ADP + 1,2-dihexadec-9-enoyl-sn-glycerol 3-phosphate  (cytosol)

425. diacylglycerol kinase (n-C18:0) (rxn08299), EC 2.7.1.107
   ATP + 1,2-Diacyl-sn-glycerol dioctadecanoyl => ADP + 1,2-dioctadecanoyl-sn-glycerol 3-phosphate  (cytosol)

426. diacylglycerol kinase (n-C18:1) (rxn08300), EC 2.7.1.107
   ATP + 1,2-Diacyl-sn-glycerol dioctadec-11-enoyl => ADP + 1,2-dioctadec-11-enoyl-sn-glycerol 3-phosphate  (cytosol)

427. enoyl-[acyl-carrier-protein] reductase (NADH) (n-C12:1) (rxn08386), EC 1.3.1.9
   NADH + H+ + trans-3-cis-5-dodecenoyl-[acyl-carrier protein] => NAD + cis-dodec-5-enoyl-[acyl-carrier protein]  (cytosol)

428. enoyl-[acyl-carrier-protein] reductase (NADPH) (n-C12:1) (rxn08387), EC 1.3.1.10
   NADPH + H+ + trans-3-cis-5-dodecenoyl-[acyl-carrier protein] => NADP + cis-dodec-5-enoyl-[acyl-carrier protein]  (cytosol)

429. enoyl-[acyl-carrier-protein] reductase (NADH) (n-C14:1) (rxn08390), EC 1.3.1.9
   NADH + H+ + trans-3-cis-7-myristoleoyl-[acyl-carrier protein] => NAD + Tetradecenoyl-ACP  (cytosol)

430. fatty-acyl-ACP hydrolase (rxn08435), EC 3.1.2.14
   H2O + Tetradecenoyl-ACP => H+ + ACP + tetradecenoate  (cytosol)

431. enoyl-[acyl-carrier-protein] reductase (NADPH) (n-C14:1) (rxn08391), EC 1.3.1.10
   NADPH + H+ + trans-3-cis-7-myristoleoyl-[acyl-carrier protein] => NADP + Tetradecenoyl-ACP  (cytosol)

432. enoyl-[acyl-carrier-protein] reductase (NADH) (n-C16:1) (rxn08394), EC 1.3.1.9
   NADH + H+ + trans-3-cis-9-palmitoleoyl-[acyl-carrier protein] => NAD + Hexadecenoyl-ACP  (cytosol)

433. fatty-acyl-ACP hydrolase (rxn08437), EC 3.1.2.14
   H2O + Hexadecenoyl-ACP => H+ + ACP + hexadecenoate  (cytosol)

434. enoyl-[acyl-carrier-protein] reductase (NADPH) (n-C16:1) (rxn08395), EC 1.3.1.10
   NADPH + H+ + trans-3-cis-9-palmitoleoyl-[acyl-carrier protein] => NADP + Hexadecenoyl-ACP  (cytosol)

435. enoyl-[acyl-carrier-protein] reductase (NADH) (n-C18:0) (rxn08396), EC 1.3.1.9
   NADH + H+ + trans-octadec-2-enoyl-[acyl-carrier protein] => NAD + Octadecanoyl-ACP  (cytosol)

436. enoyl-[acyl-carrier-protein] reductase (NADPH) (n-C18:0) (rxn08397), EC 1.3.1.10
   NADPH + H+ + trans-octadec-2-enoyl-[acyl-carrier protein] => NADP + Octadecanoyl-ACP  (cytosol)

437. enoyl-[acyl-carrier-protein] reductase (NADH) (n-C18:1) (rxn08398), EC 1.3.1.9
   NADH + H+ + trans-3-cis-11-vacceoyl-[acyl-carrier protein] => NAD + Octadecenoyl-ACP  (cytosol)

438. fatty-acyl-ACP hydrolase (rxn09455), EC 3.1.2.14
   H2O + Octadecenoyl-ACP => H+ + ACP + octadecenoate  (cytosol)

439. enoyl-[acyl-carrier-protein] reductase (NADPH) (n-C18:1) (rxn08399), EC 1.3.1.10
   NADPH + H+ + trans-3-cis-11-vacceoyl-[acyl-carrier protein] => NADP + Octadecenoyl-ACP  (cytosol)

440. 3-hydroxyacyl-CoA dehydratase (3-hydroxyoctadecanoyl-CoA) (rxn08413), EC 4.2.1.17
   H2O + (2E)-Octadecenoyl-CoA => (S)-3-Hydroxyoctadecanoyl-CoA  (cytosol)

441. 3-hydroxyacyl-CoA dehydrogenase (3-oxooctadecanoyl-CoA) (rxn08700), EC 1.1.1.35
   NAD + (S)-3-Hydroxyoctadecanoyl-CoA <=> NADH + H+ + 3-Oxostearoyl-CoA  (cytosol)

442. fatty-acid-CoA ligase (decanoate transport via vectoral Co-A coupling) (rxn08448), EC 6.2.1.3
   ATP + CoA + H+ + Decanoate => PPi + AMP + Decanoyl-CoA  (cytosol)

443. fatty-acid-CoA ligase (hexanoate transport via vectoral Co-A coupling) (rxn08456), EC 6.2.1.3
   ATP + CoA + H+ + Hexanoate => PPi + AMP + Hexanoyl-CoA  (cytosol)

444. fatty-acid-CoA ligase (octanoate transport via vectoral Co-A coupling) (rxn08457), EC 6.2.1.3
   ATP + CoA + H+ + octanoate => PPi + AMP + Octanoyl-CoA  (cytosol)

445. Glycerophosphodiester phosphodiesterase (Glycerophosphoserine) (rxn08668), EC 3.1.4.46
   H2O + Glycerophosphoserine => L-Serine + Glycerol-3-phosphate  (cytosol)

446. Lysyl-tRNA synthetase (rxn08857), EC 6.1.1.6
   ATP + L-Lysine + H+ + tRNA(Lys) => PPi + AMP + L-Lysine-tRNA (Lys)  (cytosol)

447. murein L,D-carboxypeptidase (murein5px4p) (periplasm) (rxn08926), EC 3.4.17.13
   H2O + two disacharide linked murein units, pentapeptide crosslinked tetrapeptide (A2pm->D-ala) (middle of chain) <=> Ala-Ala + two disacharide linked murein units, tripeptide crosslinked tetrapeptide (A2pm->D-ala) (middle of chain)  (cytosol)

448. murein L,D-carboxypeptidase (murein5p5p) (periplasm) (rxn08928), EC 3.4.17.13
   H2O + two linked disacharide pentapeptide murein units (uncrosslinked, middle of chain) <=> Ala-Ala + two linked disacharide pentapeptide and tripeptide murein units (uncrosslinked, middle of chain)  (cytosol)

449. 5'-nucleotidase (dIMP) (rxn09010), EC 3.1.3.5
   H2O + dIMP => Phosphate + H+ + Deoxyinosine  (cytosol)

450. Nucleoside triphosphate tripolyhydrolase (rxn09016), EC 3.1.5.1
   H2O + GTP => H+ + Guanosine + Triphosphate  (cytosol)

451. polyphosphate kinase (rxn09176), EC 2.7.4.1
   ATP + Phosphate + H+ <=> ADP + PPi  (cytosol)

452. UDP-N-acetyl-D-glucosamine pyrophosphohydrolase (periplasm) (rxn09341), EC 3.6.1.45
   H2O + UDP-N-acetylglucosamine => UMP + N-Acetyl-D-glucosamine1-phosphate  (cytosol)

453. ATP:N-acetyl-D-glucosamine 1-phosphotransferase (rxn13990), EC 2.7.1.162
   ATP + N-Acetyl-D-glucosamine <=> ADP + N-Acetyl-D-glucosamine1-phosphate  (cytosol)

454. UDPgalactose pyrophosphohydrolase (rxn09348), EC 3.6.1.45
   H2O + UDP-galactose => UMP + D-Galactose 1-phosphate  (cytosol)

455. UDP-D-glucuronate pyrophosphohydrolase (periplasm) (rxn09355), EC 3.6.1.45
   H2O + UDPglucuronate => UMP + D-Glucuronate 1-phosphate  (cytosol)

456. L-sorbitol dehydrogenase (L-sorbose-producing) (rxn09395), EC 1.1.1.14
   NADH + H+ + L-Sorbose => NAD + D-Gulitol  (cytosol)

457. 1,4-alpha-glucan branching enzyme (rxn09399), EC 2.4.1.18
   Amylose <=> Glycogen  (cytosol)

458. cpd00155 phosphorylase (rxn05740), EC 2.4.1.1
   Phosphate + H+ + Glycogen <=> Glucose-1-phosphate + glycogen(n-1)  (cytosol)

459. glycogen phosphorylase (rxn10363), EC 2.4.1.1
   Phosphate + H+ + branching glycogen <=> Glucose-1-phosphate + glycogen(n-1)branch  (cytosol)

460. glycogen synthase (ADPGlc) (rxn08615), EC 2.4.1.21
   ADPglucose + glycogen(n-1) <=> ADP + Glycogen  (cytosol)

461. 1,4-alpha-glucan branching enzyme (glycogen -> bglycogen) (rxn08605), EC 2.4.1.18
   Glycogen <=> branching glycogen  (cytosol)

462. glycogen synthase (UDPGlc) (rxn09398), EC 2.4.1.11
   UDP-glucose + glycogen(n-1) <=> UDP + Glycogen  (cytosol)

463. methyisocitrate lyase, mitochondrial (rxn09402), EC 4.1.3.30
   2-Methylcitrate => Pyruvate + Succinate  (cytosol)

464. fatty-acid--CoA ligase (n-C26:0), peroxisomal (rxn09445), EC 6.2.1.3
   ATP + CoA + H+ + hexacosanoate => PPi + AMP + Hexacosanoyl-CoA  (cytosol)

465. fatty-acid--CoA ligase (n-C24:0), peroxisomal (rxn09446), EC 6.2.1.3
   ATP + CoA + H+ + tetracosanoate => PPi + AMP + Lignoceroyl-CoA  (cytosol)

466. fatty-acyl-ACP hydrolase (rxn09454), EC 3.1.2.14
   H2O + Octadecynoyl-ACP => H+ + ACP + octadecynoate  (cytosol)

467. fatty-acid--CoA ligase (octadecynoate) (rxn09447), EC 6.2.1.3
   ATP + CoA + H+ + octadecynoate => PPi + AMP + Octadecynoyl-CoA  (cytosol)

468. 3-hydroxyacyl-CoA dehydrogenase (3-oxohexacosyl-CoA), peroxisomal (rxn09461), EC 1.1.1.35
   NADH + H+ + 3-Oxohexacosyl-CoA => NAD + (S)-3-Hydroxyhexacosyl-CoA  (cytosol)

469. 3-hydroxyacyl-CoA dehydratase (3-hydroxyhexacosyl-CoA), peroxisomal (rxn09473), EC 4.2.1.17
   H2O + trans-Hexacos-2-enoyl-CoA <=> (S)-3-Hydroxyhexacosyl-CoA  (cytosol)

470. NADH dehydrogenase, mitochondrial (rxn09523), EC 1.6.99.3
   NADH + H+ + Ubiquinone-6 => NAD + Ubiquinol-6  (cytosol)

471. biotin synthase (rxn09531), EC 2.8.1.6
   S + Dethiobiotin => 2 H+ + BIOT  (cytosol)

472. 4-amino-5-hydroxymethyl-2-methylpyrimidine synthetase (rxn09633)
   AIR => Phosphate + Glycolaldehyde + Toxopyrimidine  (cytosol)

473. cytosine 5-methyltransferase (rxn09888), EC 2.1.1.37
   S-Adenosyl-L-methionine + Cytosine => S-Adenosyl-homocysteine + H+ + 5-Methylcytosine  (cytosol)

474. dihydroxy-acid dehydratase (2,3-dihydroxy-3-methylpentanoate) (rxn09889), EC 4.2.1.9
   2,3-Dihydroxy-3-methylvalerate => H2O + (R)-2-Oxo-3-methylpentanoate  (cytosol)

475. alpha-amylase (rxn09952), EC 3.2.1.1
   Starch <=> Dextrin  (cytosol)

476. alpha-N-arabinofuranosidase (rxn09988), EC 3.2.1.55
   2 H2O + Arabinan <=> 3 L-Arabinose  (cytosol)

477. Salicin 6-phosphate glucohydrolase (rxn09992), EC 3.2.1.86
   H2O + Salicin-6P => D-glucose-6-phosphate + Saligenin  (cytosol)

478. xylan 1,4-beta-xylosidase (rxn09995), EC 3.2.1.37
   H2O + 1,4-beta-D-Xylan <=> Xylose  (cytosol)

479. fatty-acid--CoA ligase (Iso-C16:1) (rxn10019), EC 6.2.1.3
   ATP + CoA + Fatty acid (Iso-C16:1) => PPi + AMP + Iso-C16:1 CoA  (cytosol)

480. fatty-acid--CoA ligase (anteiso-C17:1) (rxn10020), EC 6.2.1.3
   ATP + CoA + Fatty acid (Anteiso-C17:1) => PPi + AMP + Anteiso-C17:1 CoA  (cytosol)

481. fatty-acid--CoA ligase (Iso-C17:1) (rxn10021), EC 6.2.1.3
   ATP + CoA + Fatty acid (Iso-C17:1) => PPi + AMP + Iso-C17:1 CoA  (cytosol)

482. dCMP deaminase (CMP) (rxn10054), EC 3.5.4.12
   H2O + CMP + H+ => NH3 + UMP  (cytosol)

483. NAD kinase (GTP) (rxn10056), EC 2.7.1.23
   NAD + GTP => NADP + GDP  (cytosol)

484. NAD kinase (dGTP) (rxn10058), EC 2.7.1.23
   NAD + dGTP => NADP + dGDP  (cytosol)

485. NAD kinase (dTTP) (rxn10060), EC 2.7.1.23
   NAD + TTP => NADP + dTDP  (cytosol)

486. cob(I)alamin adenosyltransferase (rxn10091), EC 2.5.1.17
   H2O + ATP + Cbl <=> Phosphate + PPi + Calomide  (cytosol)

487. Phosphatidylglycerol phosphate phosphatase (Ecoli) (rxn10107), EC 3.1.3.27
   H2O + Phosphatidylglycerophosphate => Phosphate + H+ + Phospatidylglycerol (Ecoli)  (cytosol)

488. CDP-glycerol:poly(glycerophosphate) glycerophosphotransferase (rxn10192), EC 2.7.8.12
   45 CDPglycerol + N-Acetyl-beta-D-mannosaminyl-1,4-N-acetyl-D- glucosaminyldiphosphoundecaprenol => 45 CMP + Prenol-45n teichoic acid  (cytosol)

489. Poly(glycerol-phosphate) alpha-glucosyltransferase (rxn10193), EC 2.4.1.52
   45 UDP-glucose + Prenol-45n teichoic acid => 45 UDP + Prenol-45n teichoic acid-glucose substituted  (cytosol)

490. isoheptadecanoyl-phosphatidylserine decarboxylase (rxn10232), EC 4.1.1.65
   CO2 + Diisoheptadecanoylphosphatidylethanolamine => 2 H+ + Diisoheptadecanoylphosphatidylserine  (cytosol)

491. anteisoheptadecanoyl-phosphatidylserine decarboxylase (rxn10233), EC 4.1.1.65
   CO2 + Dianteisoheptadecanoylphosphatidylethanolamine => 2 H+ + Dianteisoheptadecanoylphosphatidylserine  (cytosol)

492. isotetradecanoyl-phosphatidylserine decarboxylase (rxn10234), EC 4.1.1.65
   CO2 + Diisotetradecanoylphosphatidylethanolamine => 2 H+ + Diisotetradecanoylphosphatidylserine  (cytosol)

493. isopentadecanoyl-phosphatidylserine decarboxylase (rxn10235), EC 4.1.1.65
   CO2 + Diisopentadecanoylphosphatidylethanolamine => 2 H+ + Diisopentadecanoylphosphatidylserine  (cytosol)

494. anteisopentadecanoyl-phosphatidylserine decarboxylase (rxn10236), EC 4.1.1.65
   CO2 + Dianteisopentadecanoylphosphatidylethanolamine => 2 H+ + Dianteisopentadecanoylphosphatidylserine  (cytosol)

495. isohexadecanoyl-phosphatidylserine decarboxylase (rxn10237), EC 4.1.1.65
   CO2 + Diisohexadecanoylphosphatidylethanolamine => 2 H+ + Diisohexadecanoylphosphatidylserine  (cytosol)

496. isoheptadecanoyl-Diacylglycerol kinase (rxn10253), EC 2.7.1.107
   ATP + 1,2-Diisoheptadecanoyl-sn-glycerol => ADP + 1,2-diisoheptadecanoyl-sn-glycerol 3-phosphate  (cytosol)

497. anteisoheptadecanoyl-Diacylglycerol kinase (rxn10254), EC 2.7.1.107
   ATP + 1,2-Dianteisoheptadecanoyl-sn-glycerol => ADP + 1,2-dianteisoheptadecanoyl-sn-glycerol 3-phosphate  (cytosol)

498. isotetradecanoyl-Diacylglycerol kinase (rxn10255), EC 2.7.1.107
   ATP + 1,2-Diisotetradecanoyl-sn-glycerol => ADP + 1,2-diisotetradecanoyl-sn-glycerol 3-phosphate  (cytosol)

499. isopentadecanoyl-Diacylglycerol kinase (rxn10256), EC 2.7.1.107
   ATP + 1,2-Diisopentadecanoyl-sn-glycerol => ADP + 1,2-diisopentadecanoyl-sn-glycerol 3-phosphate  (cytosol)

500. anteisopentadecanoyl-Diacylglycerol kinase (rxn10257), EC 2.7.1.107
   ATP + 1,2-Dianteisopentadecanoyl-sn-glycerol => ADP + 1,2-dianteisopentadecanoyl-sn-glycerol 3-phosphate  (cytosol)

501. isohexadecanoyl-Diacylglycerol kinase (rxn10258), EC 2.7.1.107
   ATP + 1,2-Diisohexadecanoyl-sn-glycerol => ADP + 1,2-diisohexadecanoyl-sn-glycerol 3-phosphate  (cytosol)

502. palmitoyl-lipoteichoic acid synthesis (n=24), linked, unsubstituted (rxn10289), EC 2.7.8.12
   24 CDPglycerol + Diglucosyl-1,2 dipalmitoylglycerol => 24 CMP + Palmitoyllipoteichoic acid (n=24), linked, unsubstituted  (cytosol)

503. palmitoyl-lipoteichoic acid synthesis (n=24), linked, glucose substituted (rxn10298), EC 2.4.1.52
   24 UDP-glucose + Palmitoyllipoteichoic acid (n=24), linked, unsubstituted => 24 UDP + Palmitoyllipoteichoic acid (n=24), linked, glucose substituted  (cytosol)

504. myristoyl-lipoteichoic acid synthesis (n=24), linked, unsubstituted (rxn10290), EC 2.7.8.12
   24 CDPglycerol + Diglucosyl-1,2 dimyristoylglycerol => 24 CMP + Myristoyllipoteichoic acid (n=24), linked, unsubstituted  (cytosol)

505. myristoyl-lipoteichoic acid synthesis (n=24), linked, glucose substituted (rxn10299), EC 2.4.1.52
   24 UDP-glucose + Myristoyllipoteichoic acid (n=24), linked, unsubstituted => 24 UDP + Myristoyllipoteichoic acid (n=24), linked, glucose substituted  (cytosol)

506. stearoyl-lipoteichoic acid synthesis (n=24), linked, unsubstituted (rxn10291), EC 2.7.8.12
   24 CDPglycerol + Diglucosyl-1,2 distearoylglycerol => 24 CMP + Stearoyllipoteichoic acid (n=24), linked, unsubstituted  (cytosol)

507. stearoyl-lipoteichoic acid synthesis (n=24), linked, glucose substituted (rxn10300), EC 2.4.1.52
   24 UDP-glucose + Stearoyllipoteichoic acid (n=24), linked, unsubstituted => 24 UDP + Stearoyllipoteichoic acid (n=24), linked, glucose substituted  (cytosol)

508. isoheptadecanoyl-lipoteichoic acid synthesis (n=24), linked, unsubstituted (rxn10292), EC 2.7.8.12
   24 CDPglycerol + Diglucosyl-1,2 diisoheptadecanoylglycerol => 24 CMP + Isoheptadecanoyllipoteichoic acid (n=24), linked, unsubstituted  (cytosol)

509. isoheptadecanoyl-lipoteichoic acid synthesis (n=24), linked, glucose substituted (rxn10301), EC 2.4.1.52
   24 UDP-glucose + Isoheptadecanoyllipoteichoic acid (n=24), linked, unsubstituted => 24 UDP + Isoheptadecanoyllipoteichoic acid (n=24), linked, glucose substituted  (cytosol)

510. anteisoheptadecanoyl-lipoteichoic acid synthesis (n=24), linked, unsubstituted (rxn10293), EC 2.7.8.12
   24 CDPglycerol + Diglucosyl-1,2 dianteisoheptadecanoylglycerol => 24 CMP + Anteisoheptadecanoyllipoteichoic acid (n=24), linked, unsubstituted  (cytosol)

511. anteisoheptadecanoyl-lipoteichoic acid synthesis (n=24), linked, glucose substituted (rxn10302), EC 2.4.1.52
   24 UDP-glucose + Anteisoheptadecanoyllipoteichoic acid (n=24), linked, unsubstituted => 24 UDP + Anteisoheptadecanoyllipoteichoic acid (n=24), linked, glucose substituted  (cytosol)

512. isotetradecanoyl-lipoteichoic acid synthesis (n=24), linked, unsubstituted (rxn10294), EC 2.7.8.12
   24 CDPglycerol + Diglucosyl-1,2 diisotetradecanoylglycerol => 24 CMP + Isotetradecanoyllipoteichoic acid (n=24), linked, unsubstituted  (cytosol)

513. isotetradecanoyl-lipoteichoic acid synthesis (n=24), linked, glucose substituted (rxn10303), EC 2.4.1.52
   24 UDP-glucose + Isotetradecanoyllipoteichoic acid (n=24), linked, unsubstituted => 24 UDP + Isotetradecanoyllipoteichoic acid (n=24), linked, glucose substituted  (cytosol)

514. isopentadecanoyl-lipoteichoic acid synthesis (n=24), linked, unsubstituted (rxn10295), EC 2.7.8.12
   24 CDPglycerol + Diglucosyl-1,2 diisopentadecanoylglycerol => 24 CMP + Isopentadecanoyllipoteichoic acid (n=24), linked, unsubstituted  (cytosol)

515. isopentadecanoyl-lipoteichoic acid synthesis (n=24), linked, glucose substituted (rxn10304), EC 2.4.1.52
   24 UDP-glucose + Isopentadecanoyllipoteichoic acid (n=24), linked, unsubstituted => 24 UDP + Isopentadecanoyllipoteichoic acid (n=24), linked, glucose substituted  (cytosol)

516. anteisopentadecanoyl-lipoteichoic acid synthesis (n=24), linked, unsubstituted (rxn10296), EC 2.7.8.12
   24 CDPglycerol + Diglucosyl-1,2 dianteisopentadecanoylglycerol => 24 CMP + Anteisopentadecanoyllipoteichoic acid (n=24), linked, unsubstituted  (cytosol)

517. anteisopentadecanoyl-lipoteichoic acid synthesis (n=24), linked, glucose substituted (rxn10305), EC 2.4.1.52
   24 UDP-glucose + Anteisopentadecanoyllipoteichoic acid (n=24), linked, unsubstituted => 24 UDP + Anteisopentadecanoyllipoteichoic acid (n=24), linked, glucose substituted  (cytosol)

518. isohexadecanoyl-lipoteichoic acid synthesis (n=24), linked, unsubstituted (rxn10297), EC 2.7.8.12
   24 CDPglycerol + Diglucosyl-1,2 diisohexadecanoylglycerol => 24 CMP + Isohexadecanoyllipoteichoic acid (n=24), linked, unsubstituted  (cytosol)

519. isohexadecanoyl-lipoteichoic acid synthesis (n=24), linked, glucose substituted (rxn10306), EC 2.4.1.52
   24 UDP-glucose + Isohexadecanoyllipoteichoic acid (n=24), linked, unsubstituted => 24 UDP + Isohexadecanoyllipoteichoic acid (n=24), linked, glucose substituted  (cytosol)

520. fatty-acid--CoA ligase (Iso-C14:0) (rxn10404), EC 6.2.1.3
   ATP + CoA + H+ + fa1 => PPi + AMP + Iso-C14:0 CoA  (cytosol)

521. fatty-acid--CoA ligase (anteiso-C15:0) (rxn10405), EC 6.2.1.3
   ATP + CoA + H+ + fa4 => PPi + AMP + Anteiso-C15:0 CoA  (cytosol)

522. fatty-acid--CoA ligase (Iso-C15:0) (rxn10406), EC 6.2.1.3
   ATP + CoA + H+ + fa3 => PPi + AMP + Iso-C15:0 CoA  (cytosol)

523. fatty-acid--CoA ligase (Iso-C16:0) (rxn10407), EC 6.2.1.3
   ATP + CoA + H+ + fa6 => PPi + AMP + Iso-C16:0 CoA  (cytosol)

524. fatty-acid--CoA ligase (anteiso-C17:0) (rxn10408), EC 6.2.1.3
   ATP + CoA + H+ + fa12 => PPi + AMP + Anteiso-C17:0 CoA  (cytosol)

525. fatty-acid--CoA ligase (Iso-C17:0) (rxn10409), EC 6.2.1.3
   ATP + CoA + H+ + fa11 => PPi + AMP + Iso-C17:0 CoA  (cytosol)

526. S-Adenosyl-L-methionine:tRNA (guanine-N1-)-methyltransferase (rxn11548), EC 2.1.1.31
   S-Adenosyl-L-methionine + tRNA guanine => S-Adenosyl-homocysteine + H+ + tRNA containing N1-methylguanine  (cytosol)

527. S-Adenosyl-L-methionine:tRNA (guanine-N7-)-methyltransferase (rxn11550), EC 2.1.1.33
   S-Adenosyl-L-methionine + tRNA guanine => S-Adenosyl-homocysteine + tRNA containing N7-methylguanine  (cytosol)

528. S-Adenosyl-L-methionine:tRNA (guanosine-2'-O-)-methyltransferase (rxn11564), EC 2.1.1.34
   S-Adenosyl-L-methionine + tRNA guanine => S-Adenosyl-homocysteine + H+ + tRNA containing 2'-O-methylguanosine  (cytosol)

529. rxn11599, EC 3.5.2.6
   H2O + Penicillin G => H+ + Benzylpenicilloic acid  (cytosol)

530. 4-(phosphonooxy)threonine:NAD oxidoreductase (rxn11663), EC 1.1.1.262
   NAD + 4-(Phosphonooxy)-threonine <=> NADH + CO2 + 3-Amino-2-oxopropyl phosphate  (cytosol)

531. Plasmenylcholine 2-acylhydrolase (rxn11977), EC 3.1.1.4
   H2O + Plasmenylcholine => Carboxylic acid + H+ + 1-Alkenylglycerophosphocholine  (cytosol)

532. ferrochelatase (rxn12218)
   Fe2+ + Protoporphyrin <=> Heme + 2 H+  (cytosol)

533. adenine phosphoribosyltransferase (rxn12778), EC 2.4.2.7
   PPi + AICAR <=> PRPP + C04051  (cytosol)

534. Gly-Cys aminopeptidase (rxn12844), EC 3.4.11.2
   H2O + Gly-Cys => Glycine + L-Cysteine  (cytosol)

535. Gly-Leu aminopeptidase (rxn12845), EC 3.4.11.2
   H2O + Gly-Leu => Glycine + L-Leucine  (cytosol)

536. Gly-Phe aminopeptidase (rxn12846), EC 3.4.11.2
   H2O + Gly-Phe => Glycine + L-Phenylalanine  (cytosol)

537. Gly-Try aminopeptidase (rxn12847), EC 3.4.11.2
   H2O + Gly-Tyr => Glycine + L-Tyrosine  (cytosol)

538. 3-Hydroxybutyryl-CoA-hydratase (rxn13420)
   H2O + Crotonyl-CoA <=> 3-Hydroxybutyryl-CoA  (cytosol)

539. 3-Hydroxybutyryl-CoA-reductase (rxn13421)
   NAD + 3-Hydroxybutyryl-CoA <=> NADH + H+ + Acetoacetyl-CoA  (cytosol)

540. ferredoxin-NADP reductase (rxn13705), EC 1.18.1.2
   NADP + H+ + ferrodoxin (reduced form 4:2) <=> NADPH + ferrodoxin (oxidized form 4:2)  (cytosol)

541. NADH dehydrogenase (methylmenaquinone7 & no proton) (rxn13728), EC 1.6.99.3
   NADH + H+ + methylmenaquinone 7 => NAD + methymenaquinol 7  (cytosol)

542. Spermidine dehydrogenase (rxn13906)
   4-Aminobutanal + 1,3-Propanediamine + FADH2 => H2O + FAD + Spermidine  (cytosol)

543. Peptidoglycan subunit synthesis (rxn13936)
   2 Undecaprenyl-diphospho-N-acetylmuramoyl--N-acetylglucosamine-L-ala-D-glu-meso-2-6-diaminopimeloyl-D-ala-D-ala => 2 H+ + 2 Bactoprenyl diphosphate + two linked disacharide pentapeptide murein units (uncrosslinked, middle of chain)  (cytosol)

544. ATP:N-acetyl-D-hexosamine 1-phosphotransferase (rxn14093), EC 2.7.1.162
   ATP + N-Acetyl-D-hexosamine <=> ADP + N-Acetyl-alpha-D-hexosamine 1-phosphate  (cytosol)

545. [enzyme]-S-sulfanylcysteine:tRNA-uridine sulfurtransferase(ATP-hydrolysing) (rxn14132), EC 2.8.1.4
   ATP + tRNA uridine + C15812 <=> PPi + AMP + C15811 + tRNA containing s2U  (cytosol)

546. Nitrite:(acceptor) oxidoreductase (rxn14173), EC 1.7.99.4
   2 H+ + 2 Cytochrome c2+ + Nitrate => H2O + Nitrite + 2 Cytochrome c3+  (cytosol)

547. ATP:[protein]-L-tyrosine O-phosphotransferase (receptor-type) (rxn06181), EC 2.7.10.1, 2.7.10.2, 2.7.12.1, 2.7.12.2
   ATP + Protein tyrosine => ADP + Protein tyrosine phosphate  (cytosol)

548. Protein-tyrosine-phosphate phosphohydrolase (rxn06182), EC 3.1.3.48
   H2O + Protein tyrosine phosphate => Phosphate + H+ + Protein tyrosine  (cytosol)